# Sulfur cycle - Lichenihabitans sp. PAMC28606
KEGG pathway liz01320
Organism: Lichenihabitans sp. PAMC28606 (Prokaryotes > Bacteria > Alphaproteobacteria > Lichenihabitans)
Genes are placed on KEGG's reference pathway by orthology. The organism may not use every step.
Class: Pathway map

Sulfur is one of the six most common chemical elements CHNOPS that constitute living organisms. This map shows a biogeochemical cycle of sulfur compounds and how different microorganisms are responsible for chemical transformations under different environments including atmospheric, hydrospheric and lithospheric environments. Details of chemical reactions and responsible enzymes are shown in map00920 for Sulfur metabolism. Here chemical transformations are represented by KEGG modules, including sulfur reduction from elemental sulfur to hydrogen sulfide by sulfur-reducing bacteria and archaea, sulfide oxidation from hydrogen sulfide to elemental sulfur by sulfur-oxidizing phototrophs, sulfur oxidataion from thiosulfate to sulfate by sulfur-oxidizing chemotrophs, dissimilatory sulfate reduction by sulfate-reducing bacteria and archaea, and assimilatory sulfate reduction by both prokaryotes and eukaryotes excluding animals.

Assimilatory sulfate reduction, sulfate => H2S (module M00176, complete in this genome):
1. Sulfate => Adenylyl sulfate. ATP + Sulfate <=> Diphosphate + Adenylyl sulfate (R00529, EC 2.7.7.4). Catalysed by bifunctional enzyme CysN/CysC: cysN (LGH83_13120); sulfate adenylyltransferase subunit 2: cysD (LGH83_13125).
2. Adenylyl sulfate => 3'-Phosphoadenylyl sulfate. ATP + Adenylyl sulfate <=> ADP + 3'-Phosphoadenylyl sulfate (R00509, EC 2.7.1.25). Catalysed by bifunctional enzyme CysN/CysC: cysN.
3. 3'-Phosphoadenylyl sulfate => Sulfite. Thioredoxin + 3'-Phosphoadenylyl sulfate <=> Thioredoxin disulfide + Sulfite + Adenosine 3',5'-bisphosphate (R02021, EC 1.8.4.8). Catalysed by phosphoadenosine phosphosulfate reductase: LGH83_01150.
4. Sulfite => Hydrogen sulfide. Hydrogen sulfide + 3 NADP+ + 3 H2O <=> Sulfite + 3 NADPH + 3 H+ (R00858, EC 1.8.1.2). Catalysed by sulfite reductase (NADPH) flavoprotein alpha-component: LGH83_18015; sulfite reductase (NADPH) hemoprotein beta-component: LGH83_01155.

Further reactions:
* Hydrogen sulfide => L-Cysteine. O-Acetyl-L-serine + Hydrogen sulfide <=> L-Cysteine + Acetate (R00897, EC 2.5.1.47). Catalysed by cysteine synthase: LGH83_03855, cysK (LGH83_18685).

Modules complete in this genome:
* Cysteine biosynthesis, serine => cysteine (M00021)
* Assimilatory sulfate reduction, sulfate => H2S (M00176)
